Pathway: Metabolic pathways - Cedecea neteri M006 (part 2 of 10)
KEGG pathway cem01100
Organism: Cedecea neteri M006 (Prokaryotes > Bacteria > Enterobacteria > Cedecea)
Derived from the reference map by orthology, which does not show that the pathway is active here.

Pentose phosphate pathway (Pentose phosphate cycle) (module M00004, complete in this genome)
2. D-Glucono-1,5-lactone 6-phosphate <=> 6-Phospho-D-gluconate. D-Glucono-1,5-lactone 6-phosphate + H2O <=> 6-Phospho-D-gluconate (R02035, EC 3.1.1.31). Catalysed by 6-phosphogluconolactonase: LH23_07450, LH23_11860.
3. 6-Phospho-D-gluconate <=> D-Ribulose 5-phosphate. 6-Phospho-D-gluconate + NADP+ <=> D-Ribulose 5-phosphate + CO2 + NADPH + H+ (R01528, EC 1.1.1.44). Catalysed by 6-phosphogluconate dehydrogenase: LH23_20585. Alternatively: 6-Phospho-D-gluconate + NAD+ <=> D-Ribulose 5-phosphate + CO2 + NADH + H+ (R10221, EC 1.1.1.343). Catalysed by 6-phosphogluconate dehydrogenase: LH23_20585.
4. D-Ribulose 5-phosphate <=> D-Xylulose 5-phosphate (R01529, EC 5.1.3.1). Catalysed by ribulose-phosphate 3-epimerase: LH23_03730.
5. From the product of step 3: D-Ribulose 5-phosphate <=> D-Ribose 5-phosphate. D-Ribose 5-phosphate <=> D-Ribulose 5-phosphate (R01056, EC 5.3.1.6). Catalysed by ribose 5-phosphate isomerase A: LH23_01745; ribose 5-phosphate isomerase B: LH23_06960, LH23_07955.
6. D-Ribose 5-phosphate + D-Xylulose 5-phosphate <=> Sedoheptulose 7-phosphate + D-Glyceraldehyde 3-phosphate. Sedoheptulose 7-phosphate + D-Glyceraldehyde 3-phosphate <=> D-Ribose 5-phosphate + D-Xylulose 5-phosphate (R01641, EC 2.2.1.1). Catalysed by transketolase: LH23_01810, LH23_21675, LH23_21680, LH23_22395.
7. Sedoheptulose 7-phosphate + D-Glyceraldehyde 3-phosphate <=> D-Erythrose 4-phosphate + D-Fructose 6-phosphate (R08575, EC 2.2.1.2). Catalysed by transaldolase: LH23_08660, LH23_22390.
8. D-Erythrose 4-phosphate + D-Xylulose 5-phosphate <=> D-Fructose 6-phosphate + D-Glyceraldehyde 3-phosphate. D-Fructose 6-phosphate + D-Glyceraldehyde 3-phosphate <=> D-Erythrose 4-phosphate + D-Xylulose 5-phosphate (R01067, EC 2.2.1.1). Catalysed by transketolase: LH23_01810, LH23_21675, LH23_21680, LH23_22395.
9. D-Fructose 6-phosphate <=> alpha-D-Glucose 6-phosphate. alpha-D-Glucose 6-phosphate <=> D-Fructose 6-phosphate (R13199, EC 5.3.1.9). Catalysed by glucose-6-phosphate isomerase: pgi (LH23_06605).
10. alpha-D-Glucose 6-phosphate <=> beta-D-Glucose 6-phosphate (R02739, EC 5.1.3.15, 5.3.1.9). Catalysed by glucose-6-phosphate 1-epimerase: LH23_14395; glucose-6-phosphate isomerase: pgi.

Valine/isoleucine biosynthesis, pyruvate => valine / 2-oxobutanoate => isoleucine (module M00019, complete in this genome)
1. Pyruvate <=> (S)-2-Acetolactate. (S)-2-Acetolactate + CO2 <=> 2 Pyruvate (R00226, EC 2.2.1.6). Catalysed by acetolactate synthase I/II/III large subunit: LH23_05935, LH23_08885, LH23_10445, LH23_15695; acetolactate synthase I/III small subunit: ilvH (LH23_08890), LH23_10450; acetolactate synthase II small subunit: ilvM (LH23_05940).
2. (S)-2-Acetolactate <=> 3-Hydroxy-3-methyl-2-oxobutanoic acid (R05071, EC 1.1.1.86). Catalysed by ketol-acid reductoisomerase: LH23_05965.
3. 3-Hydroxy-3-methyl-2-oxobutanoic acid => (R)-2,3-Dihydroxy-3-methylbutanoate. (R)-2,3-Dihydroxy-3-methylbutanoate + NADP+ <=> 3-Hydroxy-3-methyl-2-oxobutanoic acid + NADPH + H+ (R04440, EC 1.1.1.86). Catalysed by ketol-acid reductoisomerase: LH23_05965.
- Alternative to steps 2-3: (S)-2-Acetolactate => (R)-2,3-Dihydroxy-3-methylbutanoate. (R)-2,3-Dihydroxy-3-methylbutanoate + NADP+ <=> (S)-2-Acetolactate + NADPH + H+ (R04439, EC 1.1.1.86). Catalysed by ketol-acid reductoisomerase: LH23_05965.
4. (R)-2,3-Dihydroxy-3-methylbutanoate <=> 3-Methyl-2-oxobutanoic acid. (R)-2,3-Dihydroxy-3-methylbutanoate <=> 3-Methyl-2-oxobutanoic acid + H2O (R04441, EC 4.2.1.9). Catalysed by dihydroxy-acid dehydratase: LH23_05950.
5. 3-Methyl-2-oxobutanoic acid <=> L-Valine. L-Valine + 2-Oxoglutarate <=> 3-Methyl-2-oxobutanoic acid + L-Glutamate (R01214, EC 2.6.1.42). Catalysed by branched-chain amino acid aminotransferase: LH23_05945.
6. New starting compound: 2-Oxobutanoate <=> (S)-2-Aceto-2-hydroxybutanoate. Pyruvate + 2-Oxobutanoate <=> (S)-2-Aceto-2-hydroxybutanoate + CO2 (R08648, EC 2.2.1.6). Catalysed by acetolactate synthase I/II/III large subunit: LH23_05935, LH23_08885, LH23_10445, LH23_15695; acetolactate synthase I/III small subunit: ilvH, LH23_10450; acetolactate synthase II small subunit: ilvM.
7. (S)-2-Aceto-2-hydroxybutanoate <=> (R)-3-Hydroxy-3-methyl-2-oxopentanoate (R05069, EC 1.1.1.86). Catalysed by ketol-acid reductoisomerase: LH23_05965.
8. (R)-3-Hydroxy-3-methyl-2-oxopentanoate => (R)-2,3-Dihydroxy-3-methylpentanoate. (R)-2,3-Dihydroxy-3-methylpentanoate + NADP+ <=> (R)-3-Hydroxy-3-methyl-2-oxopentanoate + NADPH + H+ (R05068, EC 1.1.1.86). Catalysed by ketol-acid reductoisomerase: LH23_05965.
9. (R)-2,3-Dihydroxy-3-methylpentanoate <=> (S)-3-Methyl-2-oxopentanoic acid. (R)-2,3-Dihydroxy-3-methylpentanoate <=> (S)-3-Methyl-2-oxopentanoic acid + H2O (R05070, EC 4.2.1.9). Catalysed by dihydroxy-acid dehydratase: LH23_05950.
10. (S)-3-Methyl-2-oxopentanoic acid <=> L-Isoleucine. L-Isoleucine + 2-Oxoglutarate <=> (S)-3-Methyl-2-oxopentanoic acid + L-Glutamate (R02199, EC 2.6.1.42). Catalysed by branched-chain amino acid aminotransferase: LH23_05945.

Heme biosynthesis, plants and bacteria, glutamate => heme (module M00121, complete in this genome)
1. L-Glutamate <=> L-Glutamyl-tRNA(Glu). tRNA(Glu) + L-Glutamate + ATP <=> L-Glutamyl-tRNA(Glu) + Diphosphate + AMP (R05578, EC 6.1.1.17). Catalysed by glutamyl-tRNA synthetase: gltX (LH23_22235).
2. L-Glutamyl-tRNA(Glu) <=> (S)-4-Amino-5-oxopentanoate. L-Glutamyl-tRNA(Glu) + NADPH + H+ <=> (S)-4-Amino-5-oxopentanoate + tRNA(Glu) + NADP+ (R04109, EC 1.2.1.70). Catalysed by glutamyl-tRNA reductase: hemA (LH23_18625).
3. (S)-4-Amino-5-oxopentanoate <=> 5-Aminolevulinate. 5-Aminolevulinate <=> (S)-4-Amino-5-oxopentanoate (R02272, EC 5.4.3.8). Catalysed by glutamate-1-semialdehyde 2,1-aminomutase: LH23_09210.
4. 5-Aminolevulinate <=> Porphobilinogen. 2 5-Aminolevulinate <=> Porphobilinogen + 2 H2O (R00036, EC 4.2.1.24). Catalysed by porphobilinogen synthase: LH23_06260.
5. Porphobilinogen <=> Hydroxymethylbilane. 4 Porphobilinogen + H2O <=> Hydroxymethylbilane + 4 Ammonia (R00084, EC 2.5.1.61). Catalysed by hydroxymethylbilane synthase: hemC (LH23_06105).
6. Hydroxymethylbilane <=> Uroporphyrinogen III. Hydroxymethylbilane <=> Uroporphyrinogen III + H2O (R03165, EC 4.2.1.75). Catalysed by uroporphyrinogen-III synthase: hemD (LH23_06100).
7. Uroporphyrinogen III <=> Coproporphyrinogen III. Uroporphyrinogen III <=> Coproporphyrinogen III + 4 CO2 (R03197, EC 4.1.1.37). Catalysed by uroporphyrinogen decarboxylase: hemE (LH23_06475).
8. Coproporphyrinogen III <=> Protoporphyrinogen IX. Coproporphyrinogen III + Oxygen <=> Protoporphyrinogen IX + 2 CO2 + 2 H2O (R03220, EC 1.3.3.3). Catalysed by coproporphyrinogen III oxidase: LH23_22380. Alternatively: Coproporphyrinogen III + 2 S-Adenosyl-L-methionine <=> Protoporphyrinogen IX + 2 CO2 + 2 L-Methionine + 2 5'-Deoxyadenosine (R06895, EC 1.3.98.3). Catalysed by oxygen-independent coproporphyrinogen III oxidase: LH23_05415, LH23_07570.
9. Protoporphyrinogen IX <=> Protoporphyrin. Protoporphyrinogen IX + 3 Quinone <=> Protoporphyrin + 3 Hydroquinone (R09489, EC 1.3.5.3). Catalysed by menaquinone-dependent protoporphyrinogen oxidase: hemG (LH23_06305).
10. Protoporphyrin <=> Heme. Protoporphyrin + Fe2+ <=> Heme + 2 H+ (R00310, EC 4.98.1.1). Catalysed by protoporphyrin/coproporphyrin ferrochelatase: LH23_22730.

Histidine biosynthesis, PRPP => histidine (module M00026, complete in this genome)
1. 5-Phospho-alpha-D-ribose 1-diphosphate <=> 1-(5-Phospho-D-ribosyl)-ATP. 1-(5-Phospho-D-ribosyl)-ATP + Diphosphate <=> ATP + 5-Phospho-alpha-D-ribose 1-diphosphate (R01071, EC 2.4.2.17). Catalysed by ATP phosphoribosyltransferase: hisG (LH23_20535).
2. 1-(5-Phospho-D-ribosyl)-ATP <=> Phosphoribosyl-AMP. 1-(5-Phospho-D-ribosyl)-ATP + H2O <=> Phosphoribosyl-AMP + Diphosphate (R04035, EC 3.6.1.31). Catalysed by phosphoribosyl-AMP cyclohydrolase / phosphoribosyl-ATP pyrophosphohydrolase: LH23_20570.
3. Phosphoribosyl-AMP <=> 5-(5-Phospho-D-ribosylaminoformimino)-1-(5-phosphoribosyl)-imidazole-4-carboxamide. Phosphoribosyl-AMP + H2O <=> 5-(5-Phospho-D-ribosylaminoformimino)-1-(5-phosphoribosyl)-imidazole-4-carboxamide (R04037, EC 3.5.4.19). Catalysed by phosphoribosyl-AMP cyclohydrolase / phosphoribosyl-ATP pyrophosphohydrolase: LH23_20570.
4. 5-(5-Phospho-D-ribosylaminoformimino)-1-(5-phosphoribosyl)-imidazole-4-carboxamide <=> N-(5'-Phospho-D-1'-ribulosylformimino)-5-amino-1-(5''-phospho-D-ribosyl)-4-imidazolecarboxamide (R04640, EC 5.3.1.16). Catalysed by phosphoribosylformimino-5-aminoimidazole carboxamide ribotide isomerase: LH23_20560.
5. N-(5'-Phospho-D-1'-ribulosylformimino)-5-amino-1-(5''-phospho-D-ribosyl)-4-imidazolecarboxamide <=> D-erythro-1-(Imidazol-4-yl)glycerol 3-phosphate. N-(5'-Phospho-D-1'-ribulosylformimino)-5-amino-1-(5''-phospho-D-ribosyl)-4-imidazolecarboxamide + L-Glutamine <=> D-erythro-1-(Imidazol-4-yl)glycerol 3-phosphate + 1-(5'-Phosphoribosyl)-5-amino-4-imidazolecarboxamide + L-Glutamate (R04558, EC 4.3.2.10). Catalysed by imidazole glycerol-phosphate synthase subunit HisF: LH23_20565; imidazole glycerol-phosphate synthase subunit HisH: hisH (LH23_20555).
6. D-erythro-1-(Imidazol-4-yl)glycerol 3-phosphate <=> 3-(Imidazol-4-yl)-2-oxopropyl phosphate. D-erythro-1-(Imidazol-4-yl)glycerol 3-phosphate <=> 3-(Imidazol-4-yl)-2-oxopropyl phosphate + H2O (R03457, EC 4.2.1.19). Catalysed by imidazoleglycerol-phosphate dehydratase / histidinol-phosphatase: LH23_20550.
7. 3-(Imidazol-4-yl)-2-oxopropyl phosphate <=> L-Histidinol phosphate. L-Histidinol phosphate + 2-Oxoglutarate <=> 3-(Imidazol-4-yl)-2-oxopropyl phosphate + L-Glutamate (R03243, EC 2.6.1.9). Catalysed by histidinol-phosphate aminotransferase: LH23_20545.
8. L-Histidinol phosphate <=> L-Histidinol. L-Histidinol phosphate + H2O <=> L-Histidinol + Orthophosphate (R03013, EC 3.1.3.15). Catalysed by imidazoleglycerol-phosphate dehydratase / histidinol-phosphatase: LH23_20550.
9. L-Histidinol <=> L-Histidinal. L-Histidinol + NAD+ <=> L-Histidinal + NADH + H+ (R03012, EC 1.1.1.23). Catalysed by histidinol dehydrogenase: hisD (LH23_20540).
10. L-Histidinal <=> L-Histidine. L-Histidinal + H2O + NAD+ <=> L-Histidine + NADH + H+ (R01163, EC 1.1.1.23). Catalysed by histidinol dehydrogenase: hisD.

KDO2-lipid A biosynthesis, Raetz pathway, LpxL-LpxM type (module M00060, complete in this genome)
1. UDP-N-acetyl-alpha-D-glucosamine <=> UDP-3-O-(3-hydroxytetradecanoyl)-N-acetylglucosamine. (3R)-3-Hydroxytetradecanoyl-[acyl-carrier protein] + UDP-N-acetyl-alpha-D-glucosamine <=> Acyl-carrier protein + UDP-3-O-(3-hydroxytetradecanoyl)-N-acetylglucosamine (R04567, EC 2.3.1.129). Catalysed by UDP-N-acetylglucosamine acyltransferase: LH23_09330.
2. UDP-3-O-(3-hydroxytetradecanoyl)-N-acetylglucosamine <=> UDP-3-O-(3-hydroxytetradecanoyl)-D-glucosamine. UDP-3-O-(3-hydroxytetradecanoyl)-N-acetylglucosamine + H2O <=> UDP-3-O-(3-hydroxytetradecanoyl)-D-glucosamine + Acetate (R04587, EC 3.5.1.108). Catalysed by UDP-3-O-[3-hydroxymyristoyl] N-acetylglucosamine deacetylase: lpxC (LH23_08975).
3. UDP-3-O-(3-hydroxytetradecanoyl)-D-glucosamine <=> UDP-2,3-bis(3-hydroxytetradecanoyl)glucosamine. UDP-3-O-(3-hydroxytetradecanoyl)-D-glucosamine + (3R)-3-Hydroxytetradecanoyl-[acyl-carrier protein] <=> UDP-2,3-bis(3-hydroxytetradecanoyl)glucosamine + Acyl-carrier protein (R04550, EC 2.3.1.191). Catalysed by UDP-3-O-[3-hydroxymyristoyl] glucosamine N-acyltransferase: lpxD (LH23_09320).
4. UDP-2,3-bis(3-hydroxytetradecanoyl)glucosamine <=> Lipid X. UDP-2,3-bis(3-hydroxytetradecanoyl)glucosamine + H2O <=> UMP + Lipid X (R04549, EC 3.6.1.54). Catalysed by UDP-2,3-diacylglucosamine hydrolase: LH23_22565.
5. UDP-2,3-bis(3-hydroxytetradecanoyl)glucosamine + Lipid X <=> Lipid A disaccharide. UDP-2,3-bis(3-hydroxytetradecanoyl)glucosamine + Lipid X <=> UDP + Lipid A disaccharide (R04606, EC 2.4.1.182). Catalysed by lipid-A-disaccharide synthase: lpxB (LH23_09335).
6. Lipid A disaccharide <=> 2,3,2'3'-Tetrakis(3-hydroxytetradecanoyl)-D-glucosaminyl-1,6-beta-D-glucosamine 1,4'-bisphosphate. ATP + Lipid A disaccharide <=> ADP + 2,3,2'3'-Tetrakis(3-hydroxytetradecanoyl)-D-glucosaminyl-1,6-beta-D-glucosamine 1,4'-bisphosphate (R04657, EC 2.7.1.130). Catalysed by tetraacyldisaccharide 4'-kinase: lpxK (LH23_12785).
7. 2,3,2'3'-Tetrakis(3-hydroxytetradecanoyl)-D-glucosaminyl-1,6-beta-D-glucosamine 1,4'-bisphosphate <=> 3-Deoxy-D-manno-octulosonyl-lipid IV(A). 2,3,2'3'-Tetrakis(3-hydroxytetradecanoyl)-D-glucosaminyl-1,6-beta-D-glucosamine 1,4'-bisphosphate + CMP-3-deoxy-D-manno-octulosonate <=> 3-Deoxy-D-manno-octulosonyl-lipid IV(A) + CMP (R04658, EC 2.4.99.12). Catalysed by 3-deoxy-D-manno-octulosonic-acid transferase: LH23_05570.
8. 3-Deoxy-D-manno-octulosonyl-lipid IV(A) <=> KDO2-lipid IVA. 3-Deoxy-D-manno-octulosonyl-lipid IV(A) + CMP-3-deoxy-D-manno-octulosonate <=> KDO2-lipid IVA + CMP (R05074, EC 2.4.99.13). Catalysed by 3-deoxy-D-manno-octulosonic-acid transferase: LH23_05570.
9. KDO2-lipid IVA <=> Lauroyl-KDO2-lipid IV(A). Dodecanoyl-[acyl-carrier protein] + KDO2-lipid IVA <=> Lauroyl-KDO2-lipid IV(A) + Acyl-carrier protein (R05146, EC 2.3.1.241). Catalysed by Kdo2-lipid IVA lauroyltransferase/acyltransferase: LH23_13510.
10. Lauroyl-KDO2-lipid IV(A) <=> KDO2-lipid A. Tetradecanoyl-[acp] + Lauroyl-KDO2-lipid IV(A) <=> KDO2-lipid A + Acyl-carrier protein (R05075, EC 2.3.1.243). Catalysed by lauroyl-Kdo2-lipid IVA myristoyltransferase: LH23_19320.

Glycolysis (Embden-Meyerhof pathway), glucose => pyruvate (module M00001, complete in this genome)
1. alpha-D-Glucose <=> alpha-D-Glucose 6-phosphate. ATP + alpha-D-Glucose <=> ADP + alpha-D-Glucose 6-phosphate (R01786, EC 2.7.1.2). Catalysed by glucokinase: glk (LH23_22170).
2. alpha-D-Glucose 6-phosphate <=> D-Fructose 6-phosphate. Reaction R13199 (pgi), as in step 9 of module M00004.
3. D-Fructose 6-phosphate <=> D-Fructose 1,6-bisphosphate. ATP + D-Fructose 6-phosphate <=> ADP + D-Fructose 1,6-bisphosphate (R00756, EC 2.7.1.11). Catalysed by 6-phosphofructokinase 1: LH23_05705; 6-phosphofructokinase 2: LH23_14610.
4. D-Fructose 1,6-bisphosphate <=> Glycerone phosphate + D-Glyceraldehyde 3-phosphate (R01068, EC 4.1.2.13). Catalysed by fructose-bisphosphate aldolase, class II: LH23_01795; fructose-bisphosphate aldolase, class I: LH23_20855.
5. Glycerone phosphate <=> D-Glyceraldehyde 3-phosphate. D-Glyceraldehyde 3-phosphate <=> Glycerone phosphate (R01015, EC 5.3.1.1). Catalysed by triosephosphate isomerase (TIM): LH23_05720.
6. D-Glyceraldehyde 3-phosphate <=> 3-Phospho-D-glyceroyl phosphate. D-Glyceraldehyde 3-phosphate + Orthophosphate + NAD+ <=> 3-Phospho-D-glyceroyl phosphate + NADH + H+ (R01061, EC 1.2.1.12). Catalysed by glyceraldehyde 3-phosphate dehydrogenase (phosphorylating): LH23_14400, LH23_18870.
7. 3-Phospho-D-glyceroyl phosphate <=> 3-Phospho-D-glycerate. ATP + 3-Phospho-D-glycerate <=> ADP + 3-Phospho-D-glyceroyl phosphate (R01512, EC 2.7.2.3). Catalysed by phosphoglycerate kinase: LH23_01800.
8. 3-Phospho-D-glycerate <=> 2-Phospho-D-glycerate. 2-Phospho-D-glycerate <=> 3-Phospho-D-glycerate (R01518, EC 5.4.2.11, 5.4.2.12). Catalysed by 2,3-bisphosphoglycerate-dependent phosphoglycerate mutase: gpmA (LH23_11795); 2,3-bisphosphoglycerate-independent phosphoglycerate mutase: LH23_05650; 2,3-bisphosphoglycerate-dependent phosphoglycerate mutase: LH23_08575.
9. 2-Phospho-D-glycerate <=> Phosphoenolpyruvate. 2-Phospho-D-glycerate <=> Phosphoenolpyruvate + H2O (R00658, EC 4.2.1.11). Catalysed by enolase 1/2/3: eno (LH23_01145), LH23_18505.
10. Phosphoenolpyruvate <=> Pyruvate. ATP + Pyruvate <=> ADP + Phosphoenolpyruvate (R00200, EC 2.7.1.40). Catalysed by pyruvate kinase: LH23_14840, LH23_19305.

Lysine biosynthesis, succinyl-DAP pathway, aspartate => lysine (module M00016, complete in this genome)
1. L-Aspartate <=> 4-Phospho-L-aspartate. ATP + L-Aspartate <=> ADP + 4-Phospho-L-aspartate (R00480, EC 2.7.2.4). Catalysed by aspartate kinase: LH23_06600; bifunctional aspartokinase / homoserine dehydrogenase 1: thrA (LH23_08630); bifunctional aspartokinase / homoserine dehydrogenase 2: metL (LH23_05810).
2. 4-Phospho-L-aspartate <=> L-Aspartate 4-semialdehyde. L-Aspartate 4-semialdehyde + Orthophosphate + NADP+ <=> 4-Phospho-L-aspartate + NADPH + H+ (R02291, EC 1.2.1.11). Catalysed by aspartate-semialdehyde dehydrogenase: LH23_03950.
3. L-Aspartate 4-semialdehyde <=> (2S,4S)-4-Hydroxy-2,3,4,5-tetrahydrodipicolinate. L-Aspartate 4-semialdehyde + Pyruvate <=> (2S,4S)-4-Hydroxy-2,3,4,5-tetrahydrodipicolinate + H2O (R10147, EC 4.3.3.7). Catalysed by 4-hydroxy-tetrahydrodipicolinate synthase: LH23_22490.
4. (2S,4S)-4-Hydroxy-2,3,4,5-tetrahydrodipicolinate <=> 2,3,4,5-Tetrahydrodipicolinate. 2,3,4,5-Tetrahydrodipicolinate + NAD+ + H2O <=> (2S,4S)-4-Hydroxy-2,3,4,5-tetrahydrodipicolinate + NADH + H+ (R04198, EC 1.17.1.8). Catalysed by 4-hydroxy-tetrahydrodipicolinate reductase: LH23_08735. Alternatively: 2,3,4,5-Tetrahydrodipicolinate + NADP+ + H2O <=> (2S,4S)-4-Hydroxy-2,3,4,5-tetrahydrodipicolinate + NADPH + H+ (R04199, EC 1.17.1.8). Catalysed by 4-hydroxy-tetrahydrodipicolinate reductase: LH23_08735.
5. 2,3,4,5-Tetrahydrodipicolinate <=> N-Succinyl-2-L-amino-6-oxoheptanedioate. Succinyl-CoA + 2,3,4,5-Tetrahydrodipicolinate + H2O <=> CoA + N-Succinyl-2-L-amino-6-oxoheptanedioate (R04365, EC 2.3.1.117). Catalysed by 2,3,4,5-tetrahydropyridine-2,6-dicarboxylate N-succinyltransferase: dapD (LH23_09255).
6. N-Succinyl-2-L-amino-6-oxoheptanedioate <=> N-Succinyl-LL-2,6-diaminoheptanedioate. N-Succinyl-LL-2,6-diaminoheptanedioate + 2-Oxoglutarate <=> N-Succinyl-2-L-amino-6-oxoheptanedioate + L-Glutamate (R04475, EC 2.6.1.17). Catalysed by acetylornithine/N-succinyldiaminopimelate aminotransferase: argD (LH23_03625).
7. N-Succinyl-LL-2,6-diaminoheptanedioate <=> LL-2,6-Diaminoheptanedioate. N-Succinyl-LL-2,6-diaminoheptanedioate + H2O <=> Succinate + LL-2,6-Diaminoheptanedioate (R02734, EC 3.5.1.18). Catalysed by succinyl-diaminopimelate desuccinylase: LH23_17420, LH23_22455.
8. LL-2,6-Diaminoheptanedioate <=> meso-2,6-Diaminoheptanedioate (R02735, EC 5.1.1.7). Catalysed by diaminopimelate epimerase: dapF (LH23_06125).
9. meso-2,6-Diaminoheptanedioate <=> L-Lysine. meso-2,6-Diaminoheptanedioate <=> L-Lysine + CO2 (R00451, EC 4.1.1.20). Catalysed by diaminopimelate decarboxylase: LH23_01410.

Methionine biosynthesis, aspartate => homoserine => methionine (module M00017, complete in this genome)
1. L-Aspartate <=> 4-Phospho-L-aspartate. Reaction R00480 (LH23_06600, thrA, metL), as in step 1 of module M00016.
2. 4-Phospho-L-aspartate <=> L-Aspartate 4-semialdehyde. Reaction R02291 (LH23_03950), as in step 2 of module M00016.
3. L-Aspartate 4-semialdehyde <=> L-Homoserine. L-Homoserine + NAD+ <=> L-Aspartate 4-semialdehyde + NADH + H+ (R01773, EC 1.1.1.3). Catalysed by bifunctional aspartokinase / homoserine dehydrogenase 1: thrA; bifunctional aspartokinase / homoserine dehydrogenase 2: metL. Alternatively: L-Homoserine + NADP+ <=> L-Aspartate 4-semialdehyde + NADPH + H+ (R01775, EC 1.1.1.3). Catalysed by bifunctional aspartokinase / homoserine dehydrogenase 1: thrA; bifunctional aspartokinase / homoserine dehydrogenase 2: metL.
4. L-Homoserine <=> O-Succinyl-L-homoserine. Succinyl-CoA + L-Homoserine <=> CoA + O-Succinyl-L-homoserine (R01777, EC 2.3.1.46). Catalysed by homoserine O-acetyltransferase/O-succinyltransferase: LH23_00605; homoserine O-succinyltransferase/O-acetyltransferase: LH23_06530.
5. O-Succinyl-L-homoserine <=> L-Cystathionine. O-Succinyl-L-homoserine + L-Cysteine <=> L-Cystathionine + Succinate (R03260, EC 2.5.1.48). Catalysed by cystathionine gamma-synthase: LH23_05805.
6. From the product of step 3: L-Homoserine <=> O-Phospho-L-homoserine. ATP + L-Homoserine <=> ADP + O-Phospho-L-homoserine (R01771, EC 2.7.1.39). Catalysed by homoserine kinase: LH23_08635.
7. O-Phospho-L-homoserine <=> L-Cystathionine. Reaction R13363. No gene is listed for this step.
8. L-Cystathionine <=> L-Homocysteine. L-Cystathionine + H2O <=> L-Homocysteine + Ammonia + Pyruvate (R01286, EC 4.4.1.13). Catalysed by cysteine-S-conjugate beta-lyase: LH23_02100, LH23_02365; cysteine-S-conjugate beta-lyase: LH23_15170, LH23_19410.
9. L-Homocysteine <=> L-Methionine. 5-Methyltetrahydrofolate + L-Homocysteine <=> Tetrahydrofolate + L-Methionine (R00946, EC 2.1.1.13). Catalysed by 5-methyltetrahydrofolate--homocysteine methyltransferase: metH (LH23_06555). Alternatively: 5-Methyltetrahydropteroyltri-L-glutamate + L-Homocysteine <=> Tetrahydropteroyltri-L-glutamate + L-Methionine (R04405, EC 2.1.1.14). Catalysed by 5-methyltetrahydropteroyltriglutamate--homocysteine methyltransferase: LH23_06205, LH23_15635.

Pimeloyl-ACP biosynthesis, BioC-BioH pathway, malonyl-ACP => pimeloyl-ACP (module M00572, complete in this genome)
1. Malonyl-[acyl-carrier protein] <=> Malonyl-[acp] methyl ester. S-Adenosyl-L-methionine + Malonyl-[acyl-carrier protein] <=> S-Adenosyl-L-homocysteine + Malonyl-[acp] methyl ester (R09543, EC 2.1.1.197). Catalysed by malonyl-CoA O-methyltransferase: LH23_11890.
2. Malonyl-[acp] methyl ester <=> 3-Ketoglutaryl-[acp] methyl ester. Malonyl-[acp] methyl ester + Malonyl-[acyl-carrier protein] <=> 3-Ketoglutaryl-[acp] methyl ester + CO2 + Acyl-carrier protein (R10115, EC 2.3.1.179, 2.3.1.41). Catalysed by 3-oxoacyl-[acyl-carrier-protein] synthase I: LH23_11205, LH23_21840; 3-oxoacyl-[acyl-carrier-protein] synthase II: LH23_01525, LH23_11190, LH23_13725.
3. 3-Ketoglutaryl-[acp] methyl ester <=> 3-Hydroxyglutaryl-[acp] methyl ester. 3-Ketoglutaryl-[acp] methyl ester + NADPH + H+ <=> 3-Hydroxyglutaryl-[acp] methyl ester + NADP+ (R10116, EC 1.1.1.100). Catalysed by 3-oxoacyl-[acyl-carrier protein] reductase: fabG, LH23_17160.
4. 3-Hydroxyglutaryl-[acp] methyl ester <=> Enoylglutaryl-[acp] methyl ester. 3-Hydroxyglutaryl-[acp] methyl ester <=> Enoylglutaryl-[acp] methyl ester + H2O (R10117, EC 4.2.1.59). Catalysed by 3-hydroxyacyl-[acyl-carrier-protein] dehydratase: LH23_09325.
5. Enoylglutaryl-[acp] methyl ester <=> Glutaryl-[acp] methyl ester. Enoylglutaryl-[acp] methyl ester + NADPH + H+ <=> Glutaryl-[acp] methyl ester + NADP+ (R10118, EC 1.3.1.10). Catalysed by enoyl-[acyl-carrier protein] reductase I: LH23_18040.
6. Glutaryl-[acp] methyl ester <=> 3-Ketopimeloyl-[acp] methyl ester. Glutaryl-[acp] methyl ester + Malonyl-[acyl-carrier protein] <=> 3-Ketopimeloyl-[acp] methyl ester + CO2 + Acyl-carrier protein (R10119, EC 2.3.1.179, 2.3.1.41). Catalysed by 3-oxoacyl-[acyl-carrier-protein] synthase I: LH23_11205, LH23_21840; 3-oxoacyl-[acyl-carrier-protein] synthase II: LH23_01525, LH23_11190, LH23_13725.
7. 3-Ketopimeloyl-[acp] methyl ester <=> 3-Hydroxypimeloyl-[acp] methyl ester. 3-Ketopimeloyl-[acp] methyl ester + NADPH + H+ <=> 3-Hydroxypimeloyl-[acp] methyl ester + NADP+ (R10120, EC 1.1.1.100). Catalysed by 3-oxoacyl-[acyl-carrier protein] reductase: fabG, LH23_17160.
8. 3-Hydroxypimeloyl-[acp] methyl ester <=> Enoylpimeloyl-[acp] methyl ester. 3-Hydroxypimeloyl-[acp] methyl ester <=> Enoylpimeloyl-[acp] methyl ester + H2O (R10121, EC 4.2.1.59). Catalysed by 3-hydroxyacyl-[acyl-carrier-protein] dehydratase: LH23_09325.
9. Enoylpimeloyl-[acp] methyl ester <=> Pimeloyl-[acyl-carrier protein] methyl ester. Enoylpimeloyl-[acp] methyl ester + NADPH + H+ <=> Pimeloyl-[acyl-carrier protein] methyl ester + NADP+ (R10122, EC 1.3.1.10). Catalysed by enoyl-[acyl-carrier protein] reductase I: LH23_18040.
10. Pimeloyl-[acyl-carrier protein] methyl ester <=> Pimeloyl-[acyl-carrier protein]. Pimeloyl-[acyl-carrier protein] methyl ester + H2O <=> Pimeloyl-[acyl-carrier protein] + Methanol (R09725, EC 3.1.1.85). Catalysed by pimeloyl-[acyl-carrier protein] methyl ester esterase: LH23_03865.

Riboflavin biosynthesis, plants and bacteria, GTP => riboflavin/FMN/FAD (module M00125, complete in this genome)
1. GTP <=> 2,5-Diamino-6-(5-phospho-D-ribosylamino)pyrimidin-4(3H)-one. GTP + 4 H2O <=> Formate + 2,5-Diamino-6-(5-phospho-D-ribosylamino)pyrimidin-4(3H)-one + 2 Orthophosphate (R00425, EC 3.5.4.25). Catalysed by GTP cyclohydrolase II: ribA (LH23_18130).
2. 2,5-Diamino-6-(5-phospho-D-ribosylamino)pyrimidin-4(3H)-one <=> 5-Amino-6-(5'-phosphoribosylamino)uracil. 2,5-Diamino-6-(5-phospho-D-ribosylamino)pyrimidin-4(3H)-one + H2O <=> 5-Amino-6-(5'-phosphoribosylamino)uracil + Ammonia (R03459, EC 3.5.4.26). Catalysed by diaminohydroxyphosphoribosylaminopyrimidine deaminase / 5-amino-6-(5-phosphoribosylamino)uracil reductase: ribD (LH23_10155).
3. 5-Amino-6-(5'-phosphoribosylamino)uracil <=> 5-Amino-6-(5'-phospho-D-ribitylamino)uracil. 5-Amino-6-(5'-phospho-D-ribitylamino)uracil + NADP+ <=> 5-Amino-6-(5'-phosphoribosylamino)uracil + NADPH + H+ (R03458, EC 1.1.1.193). Catalysed by diaminohydroxyphosphoribosylaminopyrimidine deaminase / 5-amino-6-(5-phosphoribosylamino)uracil reductase: ribD.
4. 5-Amino-6-(5'-phospho-D-ribitylamino)uracil <=> 5-Amino-6-(1-D-ribitylamino)uracil. 5-Amino-6-(5'-phospho-D-ribitylamino)uracil + H2O <=> 5-Amino-6-(1-D-ribitylamino)uracil + Orthophosphate (R07280, EC 3.1.3.104). Catalysed by FMN hydrolase / 5-amino-6-(5-phospho-D-ribitylamino)uracil phosphatase: LH23_12445; FMN hydrolase / 5-amino-6-(5-phospho-D-ribitylamino)uracil phosphatase: LH23_06140.
5. New starting compound: D-Ribulose 5-phosphate <=> L-3,4-Dihydroxybutan-2-one 4-phosphate. D-Ribulose 5-phosphate <=> L-3,4-Dihydroxybutan-2-one 4-phosphate + Formate (R07281, EC 4.1.99.12). Catalysed by 3,4-dihydroxy 2-butanone 4-phosphate synthase: ribB (LH23_02245).
6. 5-Amino-6-(1-D-ribitylamino)uracil + L-3,4-Dihydroxybutan-2-one 4-phosphate <=> 6,7-Dimethyl-8-(D-ribityl)lumazine. 5-Amino-6-(1-D-ribitylamino)uracil + L-3,4-Dihydroxybutan-2-one 4-phosphate <=> 6,7-Dimethyl-8-(D-ribityl)lumazine + 2 H2O + Orthophosphate (R04457, EC 2.5.1.78). Catalysed by 6,7-dimethyl-8-ribityllumazine synthase: ribH (LH23_10160).
7. 6,7-Dimethyl-8-(D-ribityl)lumazine <=> Riboflavin. 2 6,7-Dimethyl-8-(D-ribityl)lumazine <=> Riboflavin + 5-Amino-6-(1-D-ribitylamino)uracil (R00066, EC 2.5.1.9). Catalysed by riboflavin synthase: LH23_14895.
8. Riboflavin <=> FMN. ATP + Riboflavin <=> ADP + FMN (R00549, EC 2.7.1.26). Catalysed by riboflavin kinase / FMN adenylyltransferase: LH23_08705.
9. FMN <=> FAD. ATP + FMN <=> Diphosphate + FAD (R00161, EC 2.7.7.2). Catalysed by riboflavin kinase / FMN adenylyltransferase: LH23_08705.

Menaquinone biosynthesis, chorismate (+ polyprenyl-PP) => menaquinol (module M00116, complete in this genome)
1. Chorismate <=> Isochorismate (R01717, EC 5.4.4.2). Catalysed by menaquinone-specific isochorismate synthase: LH23_21525.
2. Isochorismate <=> 2-Succinyl-5-enolpyruvyl-6-hydroxy-3-cyclohexene-1-carboxylate. Isochorismate + 2-Oxoglutarate <=> 2-Succinyl-5-enolpyruvyl-6-hydroxy-3-cyclohexene-1-carboxylate + CO2 (R08165, EC 2.2.1.9). Catalysed by 2-succinyl-5-enolpyruvyl-6-hydroxy-3-cyclohexene-1-carboxylate synthase: LH23_21520.
3. 2-Succinyl-5-enolpyruvyl-6-hydroxy-3-cyclohexene-1-carboxylate <=> (1R,6R)-6-Hydroxy-2-succinylcyclohexa-2,4-diene-1-carboxylate. 2-Succinyl-5-enolpyruvyl-6-hydroxy-3-cyclohexene-1-carboxylate <=> (1R,6R)-6-Hydroxy-2-succinylcyclohexa-2,4-diene-1-carboxylate + Pyruvate (R08166, EC 4.2.99.20). Catalysed by 2-succinyl-6-hydroxy-2,4-cyclohexadiene-1-carboxylate synthase: LH23_21515.
4. (1R,6R)-6-Hydroxy-2-succinylcyclohexa-2,4-diene-1-carboxylate <=> 2-Succinylbenzoate. 2-Succinylbenzoate + H2O <=> (1R,6R)-6-Hydroxy-2-succinylcyclohexa-2,4-diene-1-carboxylate (R04031, EC 4.2.1.113). Catalysed by o-succinylbenzoate synthase: LH23_21505.
5. 2-Succinylbenzoate <=> 2-Succinylbenzoyl-CoA. ATP + 2-Succinylbenzoate + CoA <=> AMP + Diphosphate + 2-Succinylbenzoyl-CoA (R04030, EC 6.2.1.26). Catalysed by o-succinylbenzoate---CoA ligase: LH23_21500.
6. 2-Succinylbenzoyl-CoA <=> 1,4-Dihydroxy-2-naphthoyl-CoA. 2-Succinylbenzoyl-CoA <=> 1,4-Dihydroxy-2-naphthoyl-CoA + H2O (R07263, EC 4.1.3.36). Catalysed by naphthoate synthase: LH23_21510.
7. 1,4-Dihydroxy-2-naphthoyl-CoA <=> 1,4-Dihydroxy-2-naphthoate. 1,4-Dihydroxy-2-naphthoyl-CoA + H2O <=> 1,4-Dihydroxy-2-naphthoate + CoA (R07262, EC 3.1.2.28). Catalysed by 1,4-dihydroxy-2-naphthoyl-CoA hydrolase: LH23_14770.
8. 1,4-Dihydroxy-2-naphthoate + all-trans-Polyprenyl diphosphate <=> Demethylmenaquinol. all-trans-Polyprenyl diphosphate + 1,4-Dihydroxy-2-naphthoate <=> Demethylmenaquinol + Diphosphate + CO2 (R10757, EC 2.5.1.74). Catalysed by 1,4-dihydroxy-2-naphthoate polyprenyltransferase: LH23_05765.
9. Demethylmenaquinol <=> Menaquinol. Demethylmenaquinol + S-Adenosyl-L-methionine <=> Menaquinol + S-Adenosyl-L-homocysteine (R09736, EC 2.1.1.163). Catalysed by demethylmenaquinone methyltransferase / 2-methoxy-6-polyprenyl-1,4-benzoquinol methylase: ubiE (LH23_06225).

Ubiquinone biosynthesis, prokaryotes, chorismate (+ polyprenyl-PP) => ubiquinol (module M00117, complete in this genome)
1. Chorismate <=> 4-Hydroxybenzoate. 4-Hydroxybenzoate + Pyruvate <=> Chorismate (R01302, EC 4.1.3.40). Catalysed by chorismate lyase: ubiC (LH23_06665).
2. 4-Hydroxybenzoate + all-trans-Polyprenyl diphosphate <=> 4-Hydroxy-3-polyprenylbenzoate. all-trans-Polyprenyl diphosphate + 4-Hydroxybenzoate <=> 4-Hydroxy-3-polyprenylbenzoate + Diphosphate (R05000, EC 2.5.1.39). Catalysed by 4-hydroxybenzoate polyprenyltransferase: ubiA (LH23_06670).
3. 4-Hydroxy-3-polyprenylbenzoate <=> 2-Polyprenylphenol. 2-Polyprenylphenol + CO2 <=> 4-Hydroxy-3-polyprenylbenzoate (R04985, EC 4.1.1.98). Catalysed by 4-hydroxy-3-polyprenylbenzoate decarboxylase: LH23_06270; flavin prenyltransferase: LH23_21780.
4. 2-Polyprenylphenol <=> 2-Polyprenyl-6-hydroxyphenol. 2-Polyprenylphenol + NADPH + H+ + Oxygen <=> 2-Polyprenyl-6-hydroxyphenol + NADP+ + H2O (R08768, EC 1.14.13.240). Catalysed by 2-polyprenylphenol 6-hydroxylase: LH23_01710.
5. 2-Polyprenyl-6-hydroxyphenol <=> 2-Polyprenyl-6-methoxyphenol. 2-Polyprenyl-6-hydroxyphenol + S-Adenosyl-L-methionine <=> 2-Polyprenyl-6-methoxyphenol + S-Adenosyl-L-homocysteine (R08769, EC 2.1.1.222). Catalysed by 2-polyprenyl-6-hydroxyphenyl methylase / 3-demethylubiquinone-9 3-methyltransferase: LH23_21440.
6. 2-Polyprenyl-6-methoxyphenol <=> 2-Methoxy-6-all-trans-polyprenyl-1,4-benzoquinol. 2-Polyprenyl-6-methoxyphenol + Oxygen <=> 2-Methoxy-6-all-trans-polyprenyl-1,4-benzoquinol + H2O (R12658, EC 1.14.13.-). Catalysed by 2-octaprenyl-6-methoxyphenol hydroxylase: LH23_01715.
